One subsystem of Phenylobacterium-zucineum (paromita98/RECONSTRUCTION-OF-GENOME-SCALE-METABOLIC-MODEL), a genome-scale metabolic model of Phenylobacterium zucineum: 12 reactions and 11 genes.

1. (S)-malate:NAD+ oxidoreductase, EC 1.1.1.37
   NAD + L-Malate <=> H+ + NADH + Oxaloacetate  (cytosol)
   Genes: NC_011144_1_141459_142436
   KEGG R00342; MetaNetX MNXR101439

2. (S)-2-Methyl-3-oxopropanoyl-CoA:pyruvate carboxyltransferase, EC 2.1.3.1
   Pyruvate + D-methylmalonyl-CoA <=> Oxaloacetate + Propionyl-CoA  (cytosol)
   Genes: NC_011144_1_1450201_1451730 or NC_011144_1_2931111_2927824 or NC_011144_1_2940683_2942158 or NC_011144_1_3446773_3448362 or NC_011144_1_3477244_3473972
   KEGG R00930; MetaNetX MNXR106756

3. Propanoyl-CoA: succinate CoA-transferase, EC 2.8.3.27
   Succinate + Propionyl-CoA <=> Succinyl-CoA + Propionate  (cytosol)
   MetaNetX MNXR123152

4. (R)-Methylmalonyl-CoA CoA-carbonylmutase, EC 5.4.99.2
   L-methylmalonyl-CoA <=> Succinyl-CoA  (cytosol)
   Genes: NC_011144_1_1244945_1242816
   KEGG R00833; MetaNetX MNXR101661

5. (S)-malate hydro-lyase (fumarate-forming), EC 4.2.1.2
   L-Malate <=> H2O + Fumarate  (cytosol)
   Genes: NC_011143_1_83157_81904 or NC_011144_1_864980_863595
   KEGG R01082; MetaNetX MNXR99705

6. fumarate reductase, EC 1.3.5.1
   Fumarate + Menaquinol 8 => Succinate + Menaquinone 8  (cytosol)
   Genes: NC_011144_1_209080_210864 or NC_011144_1_210980_211666

7. fumarate reductase complex (i.e. FRD, involved in anaerobic respiration, repressed in aerobic respiration), EC 1.3.5.1
   Succinate + Ubiquinone-8 => Fumarate + Ubiquinol-8  (cytosol)
   Genes: NC_011144_1_209080_210864 or NC_011144_1_210980_211666

8. fumarate reductase, EC 1.3.5.1
   Fumarate + 2-Demethylmenaquinol 8 => Succinate + 2-Demethylmenaquinone 8  (cytosol)
   Genes: NC_011144_1_209080_210864 or NC_011144_1_210980_211666

9. Succinic dehydrogenase, EC 1.3.5.1
   Succinate + Ubiquinone-6 => Fumarate + Ubiquinol-6  (cytosol)
   Genes: NC_011144_1_209080_210864 or NC_011144_1_210980_211666

10. succinate dehydrogenase (menaquinol 7:0 proton), EC 1.3.5.1
   Fumarate [cytosol] + mql7 [extracellular space] <=> Succinate [cytosol] + Menaquinone 7 [extracellular space]
   Genes: NC_011144_1_209080_210864 or NC_011144_1_210980_211666

11. succinate dehydrogenase (methylmenaquinol 7: 0proton), EC 1.3.5.1
   Fumarate [cytosol] + methymenaquinol 7 [extracellular space] => Succinate [cytosol] + methylmenaquinone 7 [extracellular space]
   Genes: NC_011144_1_209080_210864 or NC_011144_1_210980_211666

12. Methylmalonyl-CoA epimerase, EC 5.1.99.1
   L-methylmalonyl-CoA <=> D-methylmalonyl-CoA  (cytosol)
   KEGG R02765; MetaNetX MNXR101657

Genes: NC_011144_1_141459_142436, NC_011144_1_1244945_1242816, NC_011144_1_1450201_1451730, NC_011144_1_2931111_2927824, NC_011144_1_2940683_2942158, NC_011144_1_3446773_3448362, NC_011144_1_3477244_3473972, NC_011143_1_83157_81904, NC_011144_1_864980_863595, NC_011144_1_209080_210864, NC_011144_1_210980_211666

Subsystem: pyruvate fermentation to propanoate I